# Biosynthesis of secondary metabolites - Pseudoxanthomonas sp. SE1 (part 2 of 2)
KEGG pathway psse01110
Organism: Pseudoxanthomonas sp. SE1 (Prokaryotes > Bacteria > other Gammaproteobacteria > Pseudoxanthomonas)
The steps and any description are KEGG's general ones. This genome's genes are matched to them by orthology.
Only part of this genome's gene assignments is listed here.

Further reactions
Acetyl-CoA <=> Malonyl-CoA. ATP + Acetyl-CoA + HCO3- <=> ADP + Orthophosphate + Malonyl-CoA (R00742, EC 6.4.1.2). Catalysed by acetyl-CoA carboxylase, biotin carboxylase subunit: accC (OY559_17300); acetyl-CoA carboxylase carboxyl transferase subunit alpha: OY559_05540; acetyl-CoA carboxylase carboxyl transferase subunit beta: accD (OY559_12710); acetyl-CoA carboxylase biotin carboxyl carrier protein: accB (OY559_17295).
Acetate <=> Acetyl-CoA. ATP + Acetate + CoA <=> AMP + Diphosphate + Acetyl-CoA (R00235, EC 6.2.1.1). Catalysed by acetyl-CoA synthetase: acs (OY559_19100).
Propanoyl-CoA + Acetyl-CoA <=> 2-Methylacetoacetyl-CoA. Propanoyl-CoA + Acetyl-CoA <=> CoA + 2-Methylacetoacetyl-CoA (R00927, EC 2.3.1.16). Catalysed by acetyl-CoA acyltransferase: OY559_10825.
cis-beta-D-Glucosyl-2-hydroxycinnamate <=> cis-2-Hydroxycinnamate. cis-beta-D-Glucosyl-2-hydroxycinnamate + H2O <=> cis-2-Hydroxycinnamate + D-Glucose (R04998, EC 3.2.1.21). Catalysed by beta-glucosidase: OY559_05125, OY559_09765, bglX (OY559_11805), OY559_15525, OY559_17795.
Malonyl-CoA <=> Dodecanoyl-[acyl-carrier protein]. Malonyl-CoA + Acetyl-CoA <=> Dodecanoyl-[acyl-carrier protein] (R11671). Catalysed by 3-oxoacyl-[acyl-carrier protein] reductase: OY559_02965, fabG (OY559_07300), OY559_09150, fabG (OY559_10595); [acyl-carrier-protein] S-malonyltransferase: fabD.
L-Aspartate <=> Oxaloacetate. L-Aspartate + 2-Oxoglutarate <=> Oxaloacetate + L-Glutamate (R00355, EC 2.6.1.1). Catalysed by aspartate aminotransferase: OY559_14620.
Pyruvate <=> Phosphoenolpyruvate. ATP + Pyruvate + H2O <=> AMP + Phosphoenolpyruvate + Orthophosphate (R00199, EC 2.7.9.2). Catalysed by pyruvate, water dikinase: ppsA (OY559_10705).
Pyruvate <=> Phosphoenolpyruvate. ATP + Pyruvate <=> ADP + Phosphoenolpyruvate (R00200, EC 2.7.1.40). Catalysed by pyruvate kinase: pyk (OY559_16165).
Pyruvate <=> Acetyl-CoA. Pyruvate + CoA + NAD+ <=> Acetyl-CoA + CO2 + NADH + H+ (R00209, EC 1.2.1.104). Catalysed by pyruvate dehydrogenase E1 component: aceE (OY559_01515); dihydrolipoyl dehydrogenase: lpdA; pyruvate dehydrogenase E2 component (dihydrolipoyllysine-residue acetyltransferase): OY559_18205.
Oxaloacetate <=> Phosphoenolpyruvate. GTP + Oxaloacetate <=> GDP + Phosphoenolpyruvate + CO2 (R00431, EC 4.1.1.32). Catalysed by phosphoenolpyruvate carboxykinase (GTP): OY559_04065.
Oxaloacetate <=> Phosphoenolpyruvate. ITP + Oxaloacetate <=> IDP + Phosphoenolpyruvate + CO2 (R00726, EC 4.1.1.32). Catalysed by phosphoenolpyruvate carboxykinase (GTP): OY559_04065.
Sinapyl alcohol <=> Syringyl lignin (R03919, EC 1.11.1.21). Catalysed by catalase-peroxidase: katG (OY559_13330).
L-Tyrosine <=> 3-(4-Hydroxyphenyl)pyruvate. L-Tyrosine + 2-Oxoglutarate <=> 3-(4-Hydroxyphenyl)pyruvate + L-Glutamate (R00734, EC 2.6.1.1, 2.6.1.57, 2.6.1.9). Catalysed by aspartate aminotransferase: OY559_14620; histidinol-phosphate aminotransferase: hisC; aromatic-amino-acid transaminase: OY559_11735.
Coniferyl alcohol <=> Guaiacyl lignin (R02596, EC 1.11.1.21). Catalysed by catalase-peroxidase: katG.
4-Coumaryl alcohol <=> p-Hydroxyphenyl lignin (R04007, EC 1.11.1.21). Catalysed by catalase-peroxidase: katG.
Dimethylallyl diphosphate <=> tRNA containing 6-isopentenyladenosine. Dimethylallyl diphosphate + tRNA adenine <=> Diphosphate + tRNA containing 6-isopentenyladenosine (R01122, EC 2.5.1.75). Catalysed by tRNA dimethylallyltransferase: miaA (OY559_13680).
Dimethylallyl diphosphate <=> 1-Hydroxy-2-methyl-2-butenyl 4-diphosphate. Dimethylallyl diphosphate + 2 Oxidized ferredoxin + H2O <=> 1-Hydroxy-2-methyl-2-butenyl 4-diphosphate + 2 Reduced ferredoxin + 2 H+ (R08210, EC 1.17.7.4). Catalysed by 4-hydroxy-3-methylbut-2-en-1-yl diphosphate reductase: ispH.
Menaquinone <=> Menaquinol. Menaquinone + H+ + NADH <=> Menaquinol + NAD+ (R02964, EC 1.6.5.2). Catalysed by NAD(P)H dehydrogenase (quinone): wrbA (OY559_12990), wrbA (OY559_14980); NAD(P)H dehydrogenase (quinone): OY559_09020.
Phylloquinol <=> Phylloquinone. Phylloquinone + NADH + H+ <=> Phylloquinol + NAD+ (R03816, EC 1.6.5.2). Catalysed by NAD(P)H dehydrogenase (quinone): wrbA; NAD(P)H dehydrogenase (quinone): OY559_09020.
L-Valine <=> 3-Methyl-2-oxobutanoic acid. L-Valine + Pyruvate <=> 3-Methyl-2-oxobutanoic acid + L-Alanine (R01215, EC 2.6.1.66). Catalysed by alanine-synthesizing transaminase: OY559_01445.
L-Valine <=> 3-Methyl-2-oxobutanoic acid. L-Valine + H2O + NAD+ <=> 3-Methyl-2-oxobutanoic acid + Ammonia + NADH + H+ (R01434, EC 1.4.1.9). Catalysed by leucine dehydrogenase: OY559_08390.
L-Isoleucine <=> (S)-3-Methyl-2-oxopentanoic acid. L-Isoleucine + NAD+ + H2O <=> (S)-3-Methyl-2-oxopentanoic acid + Ammonia + NADH + H+ (R02196, EC 1.4.1.9). Catalysed by leucine dehydrogenase: OY559_08390.
2-Oxoglutarate <=> Succinyl-CoA. 2-Oxoglutarate + CoA + NAD+ <=> Succinyl-CoA + CO2 + NADH + H+ (R08549, EC 1.2.1.105). Catalysed by 2-oxoglutarate dehydrogenase E1 component: OY559_08880; dihydrolipoyl dehydrogenase: lpdA; 2-oxoglutarate dehydrogenase E2 component (dihydrolipoamide succinyltransferase): sucB (OY559_08875).
L-Glutamate <=> 2-Oxoglutarate. 2 L-Glutamate + NADP+ <=> L-Glutamine + 2-Oxoglutarate + NADPH + H+ (R00114, EC 1.4.1.13). Catalysed by glutamate synthase (NADPH) large chain: gltB (OY559_19535); glutamate synthase (NADPH) small chain: OY559_19540.
L-Glutamate <=> L-Glutamyl 5-phosphate. ATP + L-Glutamate <=> ADP + L-Glutamyl 5-phosphate (R00239, EC 2.7.2.11). Catalysed by glutamate 5-kinase: proB (OY559_08120).
L-Glutamate <=> N-Acetyl-L-glutamate. Acetyl-CoA + L-Glutamate <=> CoA + N-Acetyl-L-glutamate (R00259, EC 2.3.1.1). Catalysed by bifunctional N-acetylglutamate synthase/kinase: OY559_08095.
N-Acetyl-L-glutamate <=> N-Acetyl-L-glutamate 5-phosphate. ATP + N-Acetyl-L-glutamate <=> ADP + N-Acetyl-L-glutamate 5-phosphate (R02649, EC 2.7.2.8). Catalysed by bifunctional N-acetylglutamate synthase/kinase: OY559_08095.
Uroporphyrinogen I <=> Coproporphyrinogen I. Uroporphyrinogen I <=> Coproporphyrinogen I + 4 CO2 (R04972, EC 4.1.1.37). Catalysed by uroporphyrinogen decarboxylase: hemE.
Heme <=> Heme O. Heme + H2O + trans,trans-Farnesyl diphosphate <=> Heme O + Diphosphate (R07411, EC 2.5.1.141). Catalysed by heme o synthase: cyoE (OY559_01085).
Heme O <=> Heme A. Heme O + H2O + 2 Acceptor <=> Heme A + 2 Reduced acceptor (R07412, EC 1.17.99.9). Catalysed by heme a synthase: OY559_01080.
3-Phospho-D-glycerate <=> 3-Phospho-D-glyceroyl phosphate. ATP + 3-Phospho-D-glycerate <=> ADP + 3-Phospho-D-glyceroyl phosphate (R01512, EC 2.7.2.3). Catalysed by phosphoglycerate kinase: OY559_16175.
3-Phospho-D-glycerate <=> 3-Phosphonooxypyruvate. 3-Phospho-D-glycerate + NAD+ <=> 3-Phosphonooxypyruvate + NADH + H+ (R01513, EC 1.1.1.95). Catalysed by D-3-phosphoglycerate dehydrogenase / 2-oxoglutarate reductase: serA (OY559_08265).
L-Serine <=> Pyruvate. L-Serine <=> Pyruvate + Ammonia (R00220, EC 4.3.1.17, 4.3.1.19). Catalysed by L-serine dehydratase: OY559_04210; threonine dehydratase: OY559_02655, OY559_19315.
O-Phospho-L-serine <=> 3-Phosphonooxypyruvate. O-Phospho-L-serine + 2-Oxoglutarate <=> 3-Phosphonooxypyruvate + L-Glutamate (R04173, EC 2.6.1.52). Catalysed by phosphoserine aminotransferase: serC (OY559_11085).
L-Serine <=> L-Cysteine. L-Serine + Hydrogen sulfide <=> L-Cysteine + H2O (R00891, EC 4.2.1.22). Catalysed by cystathionine beta-synthase: OY559_03465.
L-Serine <=> L-Cystathionine. L-Serine + L-Homocysteine <=> L-Cystathionine + H2O (R01290, EC 4.2.1.22). Catalysed by cystathionine beta-synthase: OY559_03465.
L-Cystathionine <=> L-Cysteine. L-Cystathionine + H2O <=> L-Cysteine + Ammonia + 2-Oxobutanoate (R01001, EC 4.4.1.1). Catalysed by cystathionine gamma-lyase: OY559_03470.
L-Homocysteine <=> L-Methionine. 5-Methyltetrahydrofolate + L-Homocysteine <=> Tetrahydrofolate + L-Methionine (R00946, EC 2.1.1.13). Catalysed by 5-methyltetrahydrofolate--homocysteine methyltransferase: metH (OY559_08995), OY559_09000.
2-(2'-Methylthio)ethylmalic acid <=> 3-(2'-Methylthio)ethylmalic acid (R08620, EC 4.2.1.170). Catalysed by 3-isopropylmalate/(R)-2-methylmalate dehydratase large subunit: leuC.
2-Oxo-5-methylthiopentanoic acid <=> Homomethionine. 2-Oxo-5-methylthiopentanoic acid + L-Amino acid <=> Homomethionine + 2-Oxo acid (R08622, EC 2.6.1.-). Catalysed by branched-chain amino acid aminotransferase: OY559_15040.
L-Homocysteine <=> L-Methionine. 5-Methyltetrahydropteroyltri-L-glutamate + L-Homocysteine <=> Tetrahydropteroyltri-L-glutamate + L-Methionine (R04405, EC 2.1.1.14). Catalysed by 5-methyltetrahydropteroyltriglutamate--homocysteine methyltransferase: metE (OY559_00440).
2-Phospho-D-glycerate <=> Phosphoenolpyruvate. 2-Phospho-D-glycerate <=> Phosphoenolpyruvate + H2O (R00658, EC 4.2.1.11). Catalysed by enolase 1/2/3: eno (OY559_13770).
2-Phospho-D-glycerate <=> 3-Phospho-D-glycerate (R01518, EC 5.4.2.12). Catalysed by 2,3-bisphosphoglycerate-independent phosphoglycerate mutase: gpmI (OY559_00990).
Ammonia <=> L-Glutamine. L-Glutamine + H2O <=> L-Glutamate + Ammonia (R00256, EC 6.3.5.5). Catalysed by carbamoyl-phosphate synthase large subunit: carB; carbamoyl-phosphate synthase small subunit: carA.
L-Proline <=> (S)-1-Pyrroline-5-carboxylate. L-Proline + NAD+ <=> (S)-1-Pyrroline-5-carboxylate + NADH + H+ (R01248, EC 1.5.1.2). Catalysed by pyrroline-5-carboxylate reductase: proC (OY559_04305).
L-Proline <=> (S)-1-Pyrroline-5-carboxylate. L-Proline + NADP+ <=> (S)-1-Pyrroline-5-carboxylate + NADPH + H+ (R01251, EC 1.5.1.2). Catalysed by pyrroline-5-carboxylate reductase: proC.
L-Proline <=> (S)-1-Pyrroline-5-carboxylate. L-Proline + Quinone <=> (S)-1-Pyrroline-5-carboxylate + Hydroquinone (R01253, EC 1.5.5.2). Catalysed by RHH-type transcriptional regulator, proline utilization regulon repressor / proline dehydrogenase / delta 1-pyrroline-5-carboxylate dehydrogenase: putA (OY559_01030).
CDP-diacylglycerol <=> Phosphatidylserine. CDP-diacylglycerol + L-Serine <=> CMP + Phosphatidylserine (R01800, EC 2.7.8.8). Catalysed by CDP-diacylglycerol---serine O-phosphatidyltransferase: pssA (OY559_03620), OY559_12505.
Phosphatidylserine <=> Phosphatidylethanolamine. Phosphatidylserine <=> Phosphatidylethanolamine + CO2 (R02055, EC 4.1.1.65). Catalysed by phosphatidylserine decarboxylase: asd (OY559_12770).
Phosphatidate <=> CDP-diacylglycerol. CTP + Phosphatidate <=> Diphosphate + CDP-diacylglycerol (R01799, EC 2.7.7.41). Catalysed by phosphatidate cytidylyltransferase: OY559_05595.
1,2-Diacyl-sn-glycerol <=> Phosphatidate. ATP + 1,2-Diacyl-sn-glycerol <=> ADP + Phosphatidate (R02240, EC 2.7.1.107). Catalysed by diacylglycerol kinase (ATP): OY559_10015, OY559_15315.
Links Triacylglycerol and 1,2-Diacyl-sn-glycerol. Triacylglycerol + CoA <=> 1,2-Diacyl-sn-glycerol + Acyl-CoA (R02251, EC 2.3.1.20). Catalysed by wax synthase / diacylglycerol O-acyltransferase: OY559_09215.
Phosphatidylcholine <=> (9Z,12Z,15Z)-Octadecatrienoic acid. Phosphatidylcholine + H2O <=> 1-Acyl-sn-glycero-3-phosphocholine + (9Z,12Z,15Z)-Octadecatrienoic acid (R07859, EC 3.1.1.4). Catalysed by phospholipase A1/A2: OY559_12195.
Phosphatidylcholine <=> (9Z,12Z,15Z)-Octadecatrienoic acid. Phosphatidylcholine + H2O <=> 2-Acyl-sn-glycero-3-phosphocholine + (9Z,12Z,15Z)-Octadecatrienoic acid (R07860, EC 3.1.1.32). Catalysed by phospholipase A1/A2: OY559_12195.
ADP <=> ATP. ATP + NDP <=> ADP + Nucleoside triphosphate (R00331, EC 2.7.4.6). Catalysed by nucleoside-diphosphate kinase: ndk (OY559_10810).
L-Glutamate 5-semialdehyde <=> L-Glutamyl 5-phosphate. L-Glutamate 5-semialdehyde + Orthophosphate + NADP+ <=> L-Glutamyl 5-phosphate + NADPH + H+ (R03313, EC 1.2.1.41). Catalysed by glutamate-5-semialdehyde dehydrogenase: OY559_08125.
N-Acetyl-L-glutamate 5-semialdehyde <=> N-Acetyl-L-glutamate 5-phosphate. N-Acetyl-L-glutamate 5-semialdehyde + Orthophosphate + NADP+ <=> N-Acetyl-L-glutamate 5-phosphate + NADPH + H+ (R03443, EC 1.2.1.38). Catalysed by N-acetyl-gamma-glutamyl-phosphate reductase: argC (OY559_08105).
S-Adenosylmethioninamine + Putrescine <=> Spermidine. S-Adenosylmethioninamine + Putrescine <=> 5'-Methylthioadenosine + Spermidine (R01920, EC 2.5.1.16). Catalysed by spermidine synthase: speE (OY559_01870).
sn-Glycerol 3-phosphate <=> Glycerone phosphate. sn-Glycerol 3-phosphate + NAD+ <=> Glycerone phosphate + NADH + H+ (R00842, EC 1.1.1.94). Catalysed by glycerol-3-phosphate dehydrogenase (NAD(P)+): OY559_00800.
sn-Glycerol 3-phosphate <=> Glycerone phosphate. sn-Glycerol 3-phosphate + NADP+ <=> Glycerone phosphate + NADPH + H+ (R00844, EC 1.1.1.94). Catalysed by glycerol-3-phosphate dehydrogenase (NAD(P)+): OY559_00800.
sn-Glycerol 3-phosphate <=> 1-Acyl-sn-glycerol 3-phosphate. sn-Glycerol 3-phosphate + Acyl-CoA <=> 1-Acyl-sn-glycerol 3-phosphate + CoA (R00851, EC 2.3.1.15). Catalysed by glycerol-3-phosphate O-acyltransferase: plsB (OY559_19195).
sn-Glycerol 3-phosphate <=> 1-Acyl-sn-glycerol 3-phosphate. Acyl phosphate + sn-Glycerol 3-phosphate <=> 1-Acyl-sn-glycerol 3-phosphate + Orthophosphate (R12241, EC 2.3.1.275). Catalysed by acyl phosphate:glycerol-3-phosphate acyltransferase: plsY (OY559_03050).
D-Ribulose 5-phosphate <=> D-Xylulose 5-phosphate (R01529, EC 5.1.3.1). Catalysed by ribulose-phosphate 3-epimerase: rpe (OY559_03260).
2-Polyprenyl-6-methoxyphenol <=> 2-Polyprenyl-6-methoxy-1,4-benzoquinone. 2-Polyprenyl-6-methoxyphenol + Oxygen <=> 2-Polyprenyl-6-methoxy-1,4-benzoquinone + H2O (R08773, EC 1.14.13.-). Catalysed by 2-octaprenyl-6-methoxyphenol hydroxylase: ubiH.
2-Polyprenyl-6-methoxy-1,4-benzoquinone <=> 2-Polyprenyl-3-methyl-6-methoxy-1,4-benzoquinone. 2-Polyprenyl-6-methoxy-1,4-benzoquinone + S-Adenosyl-L-methionine <=> 2-Polyprenyl-3-methyl-6-methoxy-1,4-benzoquinone + S-Adenosyl-L-homocysteine (R08774). Catalysed by demethylmenaquinone methyltransferase / 2-methoxy-6-polyprenyl-1,4-benzoquinol methylase: ubiE.
2-Polyprenyl-3-methyl-6-methoxy-1,4-benzoquinone <=> 2-Polyprenyl-3-methyl-5-hydroxy-6-methoxy-1,4-benzoquinone. 2-Polyprenyl-3-methyl-6-methoxy-1,4-benzoquinone + Reduced acceptor + Oxygen <=> 2-Polyprenyl-3-methyl-5-hydroxy-6-methoxy-1,4-benzoquinone + Acceptor + H2O (R08775, EC 1.14.13.-). Catalysed by 3-demethoxyubiquinol 3-hydroxylase: OY559_15220; 3-demethoxyubiquinol 3-hydroxylase: coq7, OY559_13380.
D-Fructose 6-phosphate <=> D-Fructose 1,6-bisphosphate. ATP + D-Fructose 6-phosphate <=> ADP + D-Fructose 1,6-bisphosphate (R00756, EC 2.7.1.11). Catalysed by ATP-dependent phosphofructokinase / diphosphate-dependent phosphofructokinase: OY559_16615.
D-Fructose 1,6-bisphosphate <=> Glycerone phosphate + D-Glyceraldehyde 3-phosphate (R01068, EC 4.1.2.13). Catalysed by fructose-bisphosphate aldolase, class I: OY559_16160.
D-Glyceraldehyde 3-phosphate <=> Glycerone phosphate (R01015, EC 5.3.1.1). Catalysed by triosephosphate isomerase (TIM): tpiA (OY559_12690).
D-Glyceraldehyde 3-phosphate <=> 3-Phospho-D-glyceroyl phosphate. D-Glyceraldehyde 3-phosphate + Orthophosphate + NAD+ <=> 3-Phospho-D-glyceroyl phosphate + NADH + H+ (R01061, EC 1.2.1.12). Catalysed by glyceraldehyde 3-phosphate dehydrogenase (phosphorylating): gap (OY559_16190).
D-Glyceraldehyde 3-phosphate + D-Fructose 6-phosphate <=> D-Erythrose 4-phosphate + D-Xylulose 5-phosphate. D-Fructose 6-phosphate + D-Glyceraldehyde 3-phosphate <=> D-Erythrose 4-phosphate + D-Xylulose 5-phosphate (R01067, EC 2.2.1.1). Catalysed by transketolase: tkt (OY559_16235).
D-Glyceraldehyde 3-phosphate + Sedoheptulose 7-phosphate <=> D-Xylulose 5-phosphate + D-Ribose 5-phosphate. Sedoheptulose 7-phosphate + D-Glyceraldehyde 3-phosphate <=> D-Ribose 5-phosphate + D-Xylulose 5-phosphate (R01641, EC 2.2.1.1). Catalysed by transketolase: tkt.
D-Ribose 5-phosphate <=> 5-Phospho-alpha-D-ribose 1-diphosphate. ATP + D-Ribose 5-phosphate <=> AMP + 5-Phospho-alpha-D-ribose 1-diphosphate (R01049, EC 2.7.6.1). Catalysed by ribose-phosphate pyrophosphokinase: OY559_10100, OY559_14900.
D-Ribose 5-phosphate <=> D-Ribulose 5-phosphate (R01056, EC 5.3.1.6). Catalysed by ribose 5-phosphate isomerase A: rpiA (OY559_16495).
D-Glyceraldehyde 3-phosphate + Sedoheptulose 7-phosphate <=> D-Erythrose 4-phosphate + D-Fructose 6-phosphate. Sedoheptulose 7-phosphate + D-Glyceraldehyde 3-phosphate <=> D-Erythrose 4-phosphate + D-Fructose 6-phosphate (R08575, EC 2.2.1.2). Catalysed by transaldolase: OY559_15160.
D-Fructose 6-phosphate <=> D-Fructose 1,6-bisphosphate. D-Fructose 1,6-bisphosphate + H2O <=> D-Fructose 6-phosphate + Orthophosphate (R00762, EC 3.1.3.11). Catalysed by fructose-1,6-bisphosphatase I: OY559_00095.
D-Fructose 6-phosphate <=> D-Fructose 1,6-bisphosphate. Diphosphate + D-Fructose 6-phosphate <=> Orthophosphate + D-Fructose 1,6-bisphosphate (R00764, EC 2.7.1.90). Catalysed by ATP-dependent phosphofructokinase / diphosphate-dependent phosphofructokinase: OY559_16615.
2-Oxoadipate <=> Glutaryl-CoA. 2-Oxoadipate + CoA + NAD+ <=> Glutaryl-CoA + CO2 + NADH + H+ (R01933, EC 1.2.1.-). Catalysed by dihydrolipoyl dehydrogenase: lpdA; 2-oxoglutarate dehydrogenase E2 component (dihydrolipoamide succinyltransferase): sucB.
Glutaryl-CoA <=> Crotonoyl-CoA. Glutaryl-CoA + Electron-transferring flavoprotein <=> Crotonoyl-CoA + Reduced electron-transferring flavoprotein + CO2 (R02488, EC 1.3.8.6). Catalysed by glutaryl-CoA dehydrogenase: OY559_12150.
Indole <=> L-Tryptophan. L-Serine + Indole <=> L-Tryptophan + H2O (R00674, EC 4.2.1.20). Catalysed by tryptophan synthase alpha chain: trpA; tryptophan synthase beta chain: trpB.
S-Adenosyl-L-methionine <=> S-Adenosylmethioninamine. S-Adenosyl-L-methionine + H+ <=> S-Adenosylmethioninamine + CO2 (R00178, EC 4.1.1.50). Catalysed by S-adenosylmethionine decarboxylase: speD (OY559_03400).
L-Arginine <=> Urea + L-Ornithine. L-Arginine + H2O <=> L-Ornithine + Urea (R00551, EC 3.5.3.1). Catalysed by arginase: rocF (OY559_03075).
L-Arginine <=> Agmatine. L-Arginine <=> Agmatine + CO2 (R00566, EC 4.1.1.19). Catalysed by arginine decarboxylase: speA (OY559_01875).
Prephenate <=> 3-(4-Hydroxyphenyl)pyruvate. Prephenate + NAD+ <=> 3-(4-Hydroxyphenyl)pyruvate + CO2 + NADH + H+ (R01728, EC 1.3.1.12). Catalysed by prephenate dehydrogenase: OY559_09320.
Isocitrate <=> 2-Oxoglutarate. Isocitrate + NAD+ <=> 2-Oxoglutarate + CO2 + NADH + H+ (R00709, EC 1.1.1.41). Catalysed by isocitrate dehydrogenase (NAD+): OY559_06490.
Isocitrate <=> Oxalosuccinate. Isocitrate + NADP+ <=> Oxalosuccinate + NADPH + H+ (R01899, EC 1.1.1.42). Catalysed by isocitrate dehydrogenase: OY559_19600.
Oxalosuccinate <=> 2-Oxoglutarate. Oxalosuccinate <=> 2-Oxoglutarate + CO2 (R00268, EC 1.1.1.42). Catalysed by isocitrate dehydrogenase: OY559_19600.
(S)-Malate <=> Fumarate. (S)-Malate <=> Fumarate + H2O (R01082, EC 4.2.1.2). Catalysed by fumarate hydratase, class I: OY559_12215; fumarate hydratase, class II: OY559_08910.
D-Glucose 1-phosphate <=> alpha-D-Glucose 6-phosphate (R00959, EC 5.4.2.2). Catalysed by phosphomannomutase / phosphoglucomutase: OY559_01925.
alpha-D-Glucose 6-phosphate <=> beta-D-Glucose 6-phosphate (R02739, EC 5.1.3.15, 5.3.1.9). Catalysed by glucose-6-phosphate 1-epimerase: OY559_19565; glucose-6-phosphate isomerase: pgi (OY559_12920).
beta-D-Glucose 6-phosphate <=> D-Glucono-1,5-lactone 6-phosphate. beta-D-Glucose 6-phosphate + NADP+ <=> D-Glucono-1,5-lactone 6-phosphate + NADPH + H+ (R02736, EC 1.1.1.363, 1.1.1.49). Catalysed by glucose-6-phosphate 1-dehydrogenase: zwf (OY559_19385).
D-Glucono-1,5-lactone 6-phosphate <=> 6-Phospho-D-gluconate. D-Glucono-1,5-lactone 6-phosphate + H2O <=> 6-Phospho-D-gluconate (R02035, EC 3.1.1.31). Catalysed by 6-phosphogluconolactonase: pgl (OY559_19390).
6-Phospho-D-gluconate <=> D-Ribulose 5-phosphate. 6-Phospho-D-gluconate + NADP+ <=> D-Ribulose 5-phosphate + CO2 + NADPH + H+ (R01528, EC 1.1.1.44). Catalysed by 6-phosphogluconate dehydrogenase: gnd (OY559_16770).
6-Phospho-D-gluconate <=> D-Ribulose 5-phosphate. 6-Phospho-D-gluconate + NAD+ <=> D-Ribulose 5-phosphate + CO2 + NADH + H+ (R10221, EC 1.1.1.343). Catalysed by 6-phosphogluconate dehydrogenase: gnd.
beta-D-Glucose 6-phosphate <=> D-Glucono-1,5-lactone 6-phosphate. beta-D-Glucose 6-phosphate + NAD+ <=> D-Glucono-1,5-lactone 6-phosphate + NADH + H+ (R10907, EC 1.1.1.363). Catalysed by glucose-6-phosphate 1-dehydrogenase: zwf.
alpha-D-Glucose 6-phosphate <=> beta-D-Fructose 6-phosphate (R02740, EC 5.3.1.9). Catalysed by glucose-6-phosphate isomerase: pgi.
alpha-D-Glucose 6-phosphate <=> D-Fructose 6-phosphate (R13199, EC 5.3.1.9). Catalysed by glucose-6-phosphate isomerase: pgi.
D-Glucose 1-phosphate <=> D-Glucose 6-phosphate (R08639, EC 5.4.2.2). Catalysed by phosphomannomutase / phosphoglucomutase: OY559_01925.
D-Glucose 6-phosphate <=> D-Glucose. ATP + D-Glucose <=> ADP + D-Glucose 6-phosphate (R00299, EC 2.7.1.2). Catalysed by glucokinase: OY559_01185, OY559_10540, glk (OY559_11745), OY559_17560.
D-Glucono-1,5-lactone <=> D-Gluconic acid. D-Glucono-1,5-lactone + H2O <=> D-Gluconic acid (R01519, EC 3.1.1.17). Catalysed by gluconolactonase: OY559_01020.
D-Gluconic acid <=> 6-Phospho-D-gluconate. ATP + D-Gluconic acid <=> ADP + 6-Phospho-D-gluconate (R01737, EC 2.7.1.12). Catalysed by gluconokinase: OY559_03835.
D-Glucose 6-phosphate <=> D-Fructose 6-phosphate (R00771, EC 5.3.1.9). Catalysed by glucose-6-phosphate isomerase: pgi.
1D-myo-Inositol 3-phosphate <=> myo-Inositol. 1D-myo-Inositol 3-phosphate + H2O <=> myo-Inositol + Orthophosphate (R01187, EC 3.1.3.25). Catalysed by myo-inositol-1(or 4)-monophosphatase: OY559_05290.
L-Homoserine <=> O-Succinyl-L-homoserine. Succinyl-CoA + L-Homoserine <=> CoA + O-Succinyl-L-homoserine (R01777, EC 2.3.1.46). Catalysed by homoserine O-acetyltransferase/O-succinyltransferase: OY559_04180, OY559_12340.
O-Succinyl-L-homoserine <=> Succinate + L-Cystathionine. O-Succinyl-L-homoserine + L-Cysteine <=> L-Cystathionine + Succinate (R03260, EC 2.5.1.48). Catalysed by cystathionine gamma-synthase: OY559_04185.
Succinate <=> Succinyl-CoA. ATP + Succinate + CoA <=> ADP + Orthophosphate + Succinyl-CoA (R00405, EC 6.2.1.5). Catalysed by succinyl-CoA synthetase alpha subunit: sucD (OY559_15750); succinyl-CoA synthetase beta subunit: sucC (OY559_15755).
Succinate <=> Fumarate. Quinone + Succinate <=> Hydroquinone + Fumarate (R02164, EC 1.3.5.1). Catalysed by succinate dehydrogenase flavoprotein subunit: sdhA (OY559_12095); succinate dehydrogenase iron-sulfur subunit: OY559_12090; succinate dehydrogenase cytochrome b subunit: sdhC (OY559_12105); succinate dehydrogenase membrane anchor subunit: sdhD (OY559_12100).
Succinate <=> Succinyl-CoA. Succinyl-CoA + Acetate <=> Acetyl-CoA + Succinate (R10343, EC 2.8.3.18). Catalysed by succinyl-CoA:acetate CoA-transferase: OY559_04335.
L-Threonine <=> 2-Oxobutanoate. L-Threonine <=> 2-Oxobutanoate + Ammonia (R00996, EC 4.3.1.19). Catalysed by threonine dehydratase: OY559_02655, OY559_19315.
Penicillin <=> 6-Aminopenicillanate. Penicillin + H2O <=> Carboxylate + 6-Aminopenicillanate (R02170, EC 3.5.1.11). Catalysed by penicillin G amidase: OY559_05680.
Fe-coproporphyrin III <=> Coproporphyrin III. Fe-coproporphyrin III + 2 H+ <=> Coproporphyrin III + Fe2+ (R11329, EC 4.99.1.9). Catalysed by protoporphyrin/coproporphyrin ferrochelatase: hemH.
Aminofructose 6-phosphate <=> Iminoerythrose 4-phosphate. Aminofructose 6-phosphate + D-Ribose 5-phosphate <=> Iminoerythrose 4-phosphate + Sedoheptulose 7-phosphate (R06590, EC 2.2.1.1). Catalysed by transketolase: tkt.
AMP <=> ADP. ATP + AMP <=> 2 ADP (R00127, EC 2.7.4.3). Catalysed by adenylate kinase: OY559_16610.
IMP <=> 1-(5'-Phosphoribosyl)-5-formamido-4-imidazolecarboxamide. IMP + H2O <=> 1-(5'-Phosphoribosyl)-5-formamido-4-imidazolecarboxamide (R01127, EC 3.5.4.10). Catalysed by phosphoribosylaminoimidazolecarboxamide formyltransferase / IMP cyclohydrolase: purH (OY559_17330).
IMP <=> Xanthosine 5'-phosphate. IMP + NAD+ + H2O <=> Xanthosine 5'-phosphate + NADH + H+ (R01130, EC 1.1.1.205). Catalysed by IMP dehydrogenase: guaB (OY559_10740).
Xanthosine 5'-phosphate <=> Xanthine. Xanthosine 5'-phosphate + Diphosphate <=> Xanthine + 5-Phospho-alpha-D-ribose 1-diphosphate (R02142, EC 2.4.2.8). Catalysed by hypoxanthine phosphoribosyltransferase: OY559_07570.
Xanthosine 5'-phosphate <=> Xanthosine. Xanthosine 5'-phosphate + H2O <=> Xanthosine + Orthophosphate (R02719, EC 3.1.3.5). Catalysed by 5'-nucleotidase: OY559_09085; 5'/3'-nucleotidase: surE (OY559_13735).
L-Asparagine <=> L-Aspartate. L-Asparagine + H2O <=> L-Aspartate + Ammonia (R00485, EC 3.5.1.1). Catalysed by L-asparaginase: OY559_14995; L-asparaginase / beta-aspartyl-peptidase: OY559_15345, OY559_18675.
Sulfate <=> Adenylyl sulfate. ATP + Sulfate <=> Diphosphate + Adenylyl sulfate (R00529, EC 2.7.7.4). Catalysed by bifunctional enzyme CysN/CysC: cysN (OY559_16055); sulfate adenylyltransferase subunit 2: cysD (OY559_16060).
L-Asparagine <=> L-Aspartate. ATP + L-Aspartate + L-Glutamine + H2O <=> AMP + Diphosphate + L-Asparagine + L-Glutamate (R00578, EC 6.3.5.4). Catalysed by asparagine synthase (glutamine-hydrolysing): asnB (OY559_05670), asnB (OY559_13220).
N-Acetylornithine <=> L-Ornithine. N-Acetylornithine + H2O <=> Acetate + L-Ornithine (R00669, EC 3.5.1.16). Catalysed by acetylornithine deacetylase: OY559_08090.
Ethanol <=> Acetaldehyde. Ethanol + NAD+ <=> Acetaldehyde + NADH + H+ (R00754, EC 1.1.1.1). Catalysed by S-(hydroxymethyl)glutathione dehydrogenase / alcohol dehydrogenase: OY559_01365; alcohol dehydrogenase, propanol-preferring: adhP (OY559_01600).
5-Phosphoribosylamine <=> 5-Phospho-alpha-D-ribose 1-diphosphate. 5-Phosphoribosylamine + Diphosphate + L-Glutamate <=> L-Glutamine + 5-Phospho-alpha-D-ribose 1-diphosphate + H2O (R01072, EC 2.4.2.14). Catalysed by amidophosphoribosyltransferase: purF (OY559_14430).
L-Leucine <=> 4-Methyl-2-oxopentanoate. L-Leucine + H2O + NAD+ <=> 4-Methyl-2-oxopentanoate + Ammonia + NADH + H+ (R01088, EC 1.4.1.9). Catalysed by leucine dehydrogenase: OY559_08390.
L-Leucine <=> 4-Methyl-2-oxopentanoate. L-Leucine + 2-Oxoglutarate <=> 4-Methyl-2-oxopentanoate + L-Glutamate (R01090, EC 2.6.1.42). Catalysed by branched-chain amino acid aminotransferase: OY559_15040.
Butanoyl-CoA <=> Crotonoyl-CoA. Butanoyl-CoA + NAD+ <=> Crotonoyl-CoA + NADH + H+ (R01171, EC 1.3.1.44). Catalysed by enoyl-[acyl-carrier protein] reductase / trans-2-enoyl-CoA reductase (NAD+): OY559_00235.
alpha-D-Glucose <=> beta-D-Glucose (R01602, EC 5.1.3.3). Catalysed by aldose 1-epimerase: OY559_09780.
beta-D-Glucose <=> beta-D-Glucose 6-phosphate. ATP + beta-D-Glucose <=> ADP + beta-D-Glucose 6-phosphate (R01600, EC 2.7.1.2). Catalysed by glucokinase: OY559_01185, OY559_10540, glk, OY559_17560.
alpha-D-Glucose <=> alpha-D-Glucose 6-phosphate. ATP + alpha-D-Glucose <=> ADP + alpha-D-Glucose 6-phosphate (R01786, EC 2.7.1.2). Catalysed by glucokinase: OY559_01185, OY559_10540, glk, OY559_17560.
(S)-3-Hydroxybutanoyl-CoA <=> Acetoacetyl-CoA. (S)-3-Hydroxybutanoyl-CoA + NAD+ <=> Acetoacetyl-CoA + NADH + H+ (R01975, EC 1.1.1.35). Catalysed by 3-hydroxyacyl-CoA dehydrogenase / enoyl-CoA hydratase / 3-hydroxybutyryl-CoA epimerase: OY559_07500.
N-Acetylornithine <=> N-Acetyl-L-glutamate 5-semialdehyde. N-Acetylornithine + 2-Oxoglutarate <=> N-Acetyl-L-glutamate 5-semialdehyde + L-Glutamate (R02283, EC 2.6.1.11). Catalysed by acetylornithine/N-succinyldiaminopimelate aminotransferase: OY559_16555.
Prunasin <=> Mandelonitrile. Prunasin + H2O <=> Mandelonitrile + D-Glucose (R02558, EC 3.2.1.21). Catalysed by beta-glucosidase: OY559_05125, OY559_09765, bglX, OY559_15525, OY559_17795.
Long-chain acyl-CoA <=> Long-chain alcohol. Long-chain acyl-CoA + 2 NADPH + 2 H+ <=> Long-chain alcohol + 2 NADP+ + CoA (R10104, EC 1.2.1.84). Catalysed by alcohol-forming fatty acyl-CoA reductase: OY559_11135.
Long-chain alcohol <=> Wax ester. Long-chain acyl-CoA + Long-chain alcohol <=> CoA + Wax ester (R13459, EC 2.3.1.75). Catalysed by wax synthase / diacylglycerol O-acyltransferase: OY559_09215.
Tropine <=> Tropinone. Tropine + NADP+ <=> Tropinone + NADPH + H+ (R02832, EC 1.1.1.206). Catalysed by tropinone reductase I: OY559_02095.
Prunasin <=> Amygdalin. Prunasin + D-Glucose <=> Amygdalin + H2O (R02985, EC 3.2.1.21). Catalysed by beta-glucosidase: OY559_05125, OY559_09765, bglX, OY559_15525, OY559_17795.
(S)-3-Hydroxybutanoyl-CoA <=> Crotonoyl-CoA. (S)-3-Hydroxybutanoyl-CoA <=> Crotonoyl-CoA + H2O (R03026, EC 4.2.1.150, 4.2.1.17). Catalysed by short-chain-enoyl-CoA hydratase: OY559_05805; 3-hydroxyacyl-CoA dehydrogenase / enoyl-CoA hydratase / 3-hydroxybutyryl-CoA epimerase: OY559_07500.
Links (S)-2-Methylbutanoyl-CoA and CoA. (S)-2-Methylbutanoyl-CoA + Enzyme N6-(dihydrolipoyl)lysine <=> CoA + [Dihydrolipoyllysine-residue (2-methylpropanoyl)transferase] S-(2-methylbutanoyl)dihydrolipoyllysine (R03174, EC 2.3.1.168). Catalysed by 2-oxoisovalerate dehydrogenase E2 component (dihydrolipoyl transacylase): OY559_03135.
5-Phosphoribosylamine <=> 5'-Phosphoribosylglycinamide. ATP + 5-Phosphoribosylamine + Glycine <=> ADP + Orthophosphate + 5'-Phosphoribosylglycinamide (R04144, EC 6.3.4.13). Catalysed by phosphoribosylamine---glycine ligase: purD (OY559_17340).
5'-Phosphoribosylglycinamide <=> 5'-Phosphoribosyl-N-formylglycinamide. 10-Formyltetrahydrofolate + 5'-Phosphoribosylglycinamide <=> Tetrahydrofolate + 5'-Phosphoribosyl-N-formylglycinamide (R04325, EC 2.1.2.2). Catalysed by phosphoribosylglycinamide formyltransferase 1: purN (OY559_04490).
5'-Phosphoribosyl-N-formylglycinamide <=> 2-(Formamido)-N1-(5'-phosphoribosyl)acetamidine. ATP + 5'-Phosphoribosyl-N-formylglycinamide + L-Glutamine + H2O <=> ADP + Orthophosphate + 2-(Formamido)-N1-(5'-phosphoribosyl)acetamidine + L-Glutamate (R04463, EC 6.3.5.3). Catalysed by phosphoribosylformylglycinamidine synthase: purL (OY559_03675).
2-(Formamido)-N1-(5'-phosphoribosyl)acetamidine <=> Aminoimidazole ribotide. ATP + 2-(Formamido)-N1-(5'-phosphoribosyl)acetamidine <=> ADP + Orthophosphate + Aminoimidazole ribotide (R04208, EC 6.3.3.1). Catalysed by phosphoribosylformylglycinamidine cyclo-ligase: purM (OY559_04500).
Aminoimidazole ribotide <=> 5-Carboxyamino-1-(5-phospho-D-ribosyl)imidazole. ATP + Aminoimidazole ribotide + HCO3- <=> ADP + Orthophosphate + 5-Carboxyamino-1-(5-phospho-D-ribosyl)imidazole (R07404, EC 6.3.4.18). Catalysed by 5-(carboxyamino)imidazole ribonucleotide synthase: OY559_04950.
5-Carboxyamino-1-(5-phospho-D-ribosyl)imidazole <=> 1-(5-Phospho-D-ribosyl)-5-amino-4-imidazolecarboxylate (R07405, EC 5.4.99.18). Catalysed by 5-(carboxyamino)imidazole ribonucleotide mutase: purE (OY559_04945).
1-(5-Phospho-D-ribosyl)-5-amino-4-imidazolecarboxylate <=> 1-(5'-Phosphoribosyl)-5-amino-4-(N-succinocarboxamide)-imidazole. ATP + 1-(5-Phospho-D-ribosyl)-5-amino-4-imidazolecarboxylate + L-Aspartate <=> ADP + Orthophosphate + 1-(5'-Phosphoribosyl)-5-amino-4-(N-succinocarboxamide)-imidazole (R04591, EC 6.3.2.6). Catalysed by phosphoribosylaminoimidazole-succinocarboxamide synthase: OY559_03250.
1-(5'-Phosphoribosyl)-5-amino-4-(N-succinocarboxamide)-imidazole <=> 1-(5'-Phosphoribosyl)-5-amino-4-imidazolecarboxamide. 1-(5'-Phosphoribosyl)-5-amino-4-(N-succinocarboxamide)-imidazole <=> Fumarate + 1-(5'-Phosphoribosyl)-5-amino-4-imidazolecarboxamide (R04559, EC 4.3.2.2). Catalysed by adenylosuccinate lyase: purB (OY559_08905).
1-(5'-Phosphoribosyl)-5-amino-4-imidazolecarboxamide <=> 1-(5'-Phosphoribosyl)-5-formamido-4-imidazolecarboxamide. 10-Formyltetrahydrofolate + 1-(5'-Phosphoribosyl)-5-amino-4-imidazolecarboxamide <=> Tetrahydrofolate + 1-(5'-Phosphoribosyl)-5-formamido-4-imidazolecarboxamide (R04560, EC 2.1.2.3). Catalysed by phosphoribosylaminoimidazolecarboxamide formyltransferase / IMP cyclohydrolase: purH.
5'-Phosphoribosylglycinamide <=> 5'-Phosphoribosyl-N-formylglycinamide. Formate + ATP + 5'-Phosphoribosylglycinamide <=> ADP + Orthophosphate + 5'-Phosphoribosyl-N-formylglycinamide (R06974, EC 6.3.1.21). Catalysed by phosphoribosylglycinamide formyltransferase 2: purT (OY559_06105).
(2S,3S)-3-Hydroxy-2-methylbutanoyl-CoA <=> 2-Methylacetoacetyl-CoA. (2S,3S)-3-Hydroxy-2-methylbutanoyl-CoA + NAD+ <=> 2-Methylacetoacetyl-CoA + NADH + H+ (R04203, EC 1.1.1.35). Catalysed by 3-hydroxyacyl-CoA dehydrogenase / enoyl-CoA hydratase / 3-hydroxybutyryl-CoA epimerase: OY559_07500.
(2S,3S)-3-Hydroxy-2-methylbutanoyl-CoA <=> 2-Methylbut-2-enoyl-CoA. (2S,3S)-3-Hydroxy-2-methylbutanoyl-CoA <=> 2-Methylbut-2-enoyl-CoA + H2O (R04204, EC 4.2.1.17). Catalysed by 3-hydroxyacyl-CoA dehydrogenase / enoyl-CoA hydratase / 3-hydroxybutyryl-CoA epimerase: OY559_07500.
2-Octaprenyl-6-methoxy-1,4-benzoquinone <=> 2-Octaprenyl-3-methyl-6-methoxy-1,4-benzoquinone. 2-Octaprenyl-6-methoxy-1,4-benzoquinone + S-Adenosyl-L-methionine <=> 2-Octaprenyl-3-methyl-6-methoxy-1,4-benzoquinone + S-Adenosyl-L-homocysteine (R04990). Catalysed by demethylmenaquinone methyltransferase / 2-methoxy-6-polyprenyl-1,4-benzoquinol methylase: ubiE.
2-Octaprenyl-3-methyl-5-hydroxy-6-methoxy-1,4-benzoquinone <=> Ubiquinone-8. 2-Octaprenyl-3-methyl-5-hydroxy-6-methoxy-1,4-benzoquinone + S-Adenosyl-L-methionine <=> Ubiquinone-8 + S-Adenosyl-L-homocysteine (R05614, EC 2.1.1.64). Catalysed by 2-polyprenyl-6-hydroxyphenyl methylase / 3-demethylubiquinone-9 3-methyltransferase: ubiG.
UDP-glucose <=> D-Glucose 1-phosphate. UTP + D-Glucose 1-phosphate <=> Diphosphate + UDP-glucose (R00289, EC 2.7.7.9). Catalysed by UTP--glucose-1-phosphate uridylyltransferase: galU (OY559_10840).
D-Fructose <=> D-Fructose 6-phosphate. ATP + D-Fructose <=> ADP + D-Fructose 6-phosphate (R00760, EC 2.7.1.4). Catalysed by fructokinase: OY559_17505.
Sucrose <=> D-Fructose. Sucrose + H2O <=> D-Fructose + D-Glucose (R00801, EC 3.2.1.20). Catalysed by alpha-glucosidase: OY559_04835, OY559_07870.
(S)-3-Methyl-2-oxopentanoic acid + Enzyme N6-(lipoyl)lysine <=> [Dihydrolipoyllysine-residue (2-methylpropanoyl)transferase] S-(2-methylbutanoyl)dihydrolipoyllysine + CO2 (R04225, EC 1.2.4.4). Catalysed by 2-oxoisovalerate dehydrogenase E1 component subunit alpha: pdhA (OY559_03150); 2-oxoisovalerate dehydrogenase E1 component subunit beta: OY559_03145; 2-oxoisovalerate dehydrogenase E1 component: OY559_12130.
Enzyme N6-(dihydrolipoyl)lysine + NAD+ <=> Enzyme N6-(lipoyl)lysine + NADH + H+ (R07618, EC 1.8.1.4). Catalysed by dihydrolipoyl dehydrogenase: lpdA.

Other genes on the map
OY559_10905: carbon-nitrogen hydrolase [K12251; EC 3.5.1.53]

Modules complete in this genome
Valine/isoleucine biosynthesis, pyruvate => valine / 2-oxobutanoate => isoleucine (M00019)
Shikimate pathway, phosphoenolpyruvate + erythrose-4P => chorismate (M00022)
Tryptophan biosynthesis, chorismate => tryptophan (M00023)
Phenylalanine biosynthesis, chorismate => phenylpyruvate => phenylalanine (M00024)
Riboflavin biosynthesis, plants and bacteria, GTP => riboflavin/FMN/FAD (M00125)
Histidine biosynthesis, PRPP => histidine (M00026)
Glyoxylate cycle (M00012)
Pantothenate biosynthesis, valine/L-aspartate => pantothenate (M00119)
Threonine biosynthesis, aspartate => homoserine => threonine (M00018)
Heme biosynthesis, plants and bacteria, glutamate => heme (M00121)
Leucine biosynthesis, 2-oxoisovalerate => 2-oxoisocaproate (M00432)
Siroheme biosynthesis, glutamyl-tRNA => siroheme (M00846)
dTDP-L-Rha biosynthesis, Glc-1P => dTDP-L-Rha (M00793)
